Cardiolipin Biosynthesis CL(i-13:0/18:2(9Z,11Z)/i-21:0/23:0) (SMP0324421)

Organism: Mus musculus
Category: Metabolite Pathway / Metabolic

Description:
Cardiolipin (CL) is an important component of the inner mitochondrial membrane where it constitutes about 20% of the total lipid composition. It is essential for the optimal function of numerous enzymes that are involved in mitochondrial energy metabolism (Wikipedia). Cardiolipin biosynthesis occurs mainly in the mitochondria, but there also exists an alternative synthesis route for CDP-diacylglycerol that takes place in the endoplasmic reticulum. This second route may supplement this pathway. All membrane-localized enzymes are coloured dark green in the image. First, dihydroxyacetone phosphate (or glycerone phosphate) from glycolysis is used by the cytosolic enzyme glycerol-3-phosphate dehydrogenase [NAD(+)] to synthesize sn-glycerol 3-phosphate. Second, the mitochondrial outer membrane enzyme glycerol-3-phosphate acyltransferase esterifies an acyl-group to the sn-1 position of sn-glycerol 3-phosphate to form 1-acyl-sn-glycerol 3-phosphate (lysophosphatidic acid or LPA). Third, the enzyme 1-acyl-sn-glycerol-3-phosphate acyltransferase converts LPA into phosphatidic acid (PA or 1,2-diacyl-sn-glycerol 3-phosphate) by esterifying an acyl-group to the sn-2 position of the glycerol backbone. PA is then transferred to the inner mitochondrial membrane to continue cardiolipin synthesis. Fourth, magnesium-dependent phosphatidate cytidylyltransferase catalyzes the conversion of PA into CDP-diacylglycerol. Fifth, CDP-diacylglycerol--glycerol-3-phosphate 3-phosphatidyltransferase synthesizes phosphatidylglycerophosphate (PGP). Sixth, phosphatidylglycerophosphatase and protein-tyrosine phosphatase dephosphorylates PGP to form phosphatidylglycerol (PG). Last, cardiolipin synthase catalyzes the synthesis of cardiolipin by transferring a phosphatidyl group from a second CDP-diacylglycerol to PG. It requires a divalent metal cation cofactor.

References:
PMID 3027100, PMID 3755721, PMID 3015943, PMID 1721057, PMID 16682971, PMID 16141072